One subsystem of 4359 (SBRG/Pseudomonas_putida_GEMs), a genome-scale metabolic model of an organism or community that the file does not name: 140 reactions and 14 genes.
The model file names no subsystems; reactions are grouped by the subsystem or pathway that their identifiers have in BiGG, VMH, KEGG or MetaCyc, so a group may be only a fragment of its pathway.

reaction | equation | compartment | EC | gene rule | PMID
acyl CoA dehydrogenase acyl CoA dehydrogenase oleicyl CoA C181d9 | FAD + Octadecenoyl-CoA (n-C18:1CoA) ⇌ FADH2 + Trans cis octadeca 2 9 dienoyl CoA | cytosol | 1.3.99.2 | PP_1893 | -
3 hydroxyacyl CoA dehydratase 3 hydroxy 9Z octadecenyl CoA | S 3 hydroxy 9Z octadecenyl CoA ⇌ H2O + Trans cis octadeca 2 9 dienoyl CoA | cytosol | 4.2.1.17 | PP_2136 or PP_2217 | -
3 hydroxyacyl CoA dehydratase 3 hydroxy 11Z octadecenyl CoA | 3 hydroxy 11Z octadecenyl CoA ⇌ H2O + Trans cis octadeca 2 11 dienoyl CoA | cytosol | 4.2.1.17 | PP_2136 or PP_2217 | -
acyl CoA dehydrogenase vaccenyl CoA | FAD + Vaccenyl coenzyme A ⇌ FADH2 + Trans cis octadeca 2 11 dienoyl CoA | cytosol | 1.3.99.2 | PP_1893 | -
3 hydroxyacyl CoA dehydratase 3 hydroxy 9Z hexadecenyl CoA | S 3 hydroxy 9Z hexadecenyl CoA ⇌ H2O + (E)-hexadec-2-enoyl-CoA | cytosol | 4.2.1.17 | PP_2136 or PP_2217 | -
acyl CoA dehydrogenase cis hexadec 9 enoyl CoA | FAD + Hexadecenoyl-CoA (n-C16:1CoA) ⇌ FADH2 + (E)-hexadec-2-enoyl-CoA | cytosol | 1.3.99.2 | PP_1893 | -
3 hydroxyacyl CoA dehydratase 3 hydroxy 7Z tetradecenyl CoA | S 3 hydroxy 7Z tetradecenyl CoA ⇌ H2O + Trans cis tetradeca 2 7 dienoyl CoA | cytosol | 4.2.1.17 | PP_2136 or PP_2217 | -
acyl CoA dehydrogenase cis tetradec 7 enoyl CoA | FAD + Tetradecenoyl-CoA (n-C14:1CoA) ⇌ FADH2 + Trans cis tetradeca 2 7 dienoyl CoA | cytosol | 1.3.99.2 | PP_1893 | -
3 hydroxyacyl CoA dehydratase 3 hydroxy 5Z dodedecenyl CoA | S 3 hydroxy 5Z dodedecenyl CoA ⇌ Trans cis dodedeca 2 5 dienoyl CoA + H2O | cytosol | 4.2.1.17 | PP_2136 or PP_2217 | -
acyl CoA dehydrogenase cis dodedec 5 enoyl CoA C121d5 | Cis dodedec 5 enoyl CoA + FAD ⇌ Trans cis dodedeca 2 5 dienoyl CoA + FADH2 | cytosol | 1.3.99.2 | PP_1893 | -
3 hydroxyacyl CoA dehydratase 3 hydroxy 7Z hexadecenyl CoA | S 3 hydroxy 7Z hexadecenyl CoA ⇌ H2O + Trans cis hexadeca 2 7 dienoyl CoA | cytosol | 4.2.1.17 | PP_2136 or PP_2217 | -
acyl CoA dehydrogenase cis hexadec 7 enoyl CoA | FAD + Cis hexadec 7 enoyl CoA ⇌ FADH2 + Trans cis hexadeca 2 7 dienoyl CoA | cytosol | 1.3.99.2 | PP_1893 | -
3 hydroxyacyl CoA dehydratase 3 hydroxy 5Z tetradecenyl CoA | 3-hydroxy-(5Z)-dodecenoyl-CoA ⇌ H2O + Trans cis tetradeca 2 5 dienoyl CoA | cytosol | 4.2.1.17 | PP_2136 or PP_2217 | -
acyl CoA dehydrogenase cis tetradec 5 enoyl CoA | FAD + Cis tetradec 5 enoyl CoATetradecenoyl CoA n C141d5CoA ⇌ FADH2 + Trans cis tetradeca 2 5 dienoyl CoA | cytosol | 1.3.99.2 | PP_1893 | -
3 hydroxyacyl CoA dehydratase 3 hydroxy 6Z octadecenyl CoA | S 3 hydroxy 6Z octadecenyl CoA ⇌ H2O + Trans cis octadeca 2 6 dienoyl CoA | cytosol | 4.2.1.17 | PP_2136 or PP_2217 | -
acyl CoA dehydrogenase petroselenyl CoA | FAD + Petroselenic coenzyme A ⇌ FADH2 + Trans cis octadeca 2 6 dienoyl CoA | cytosol | 1.3.99.2 | PP_1893 | -
3 hydroxyacyl CoA dehydratase 3 hydroxy 4Z hexadecenyl CoA | S 3 hydroxy 4Z hexadecenyl CoA ⇌ H2O + Trans cis hexadeca 2 4 dienoyl CoA | cytosol | 4.2.1.17 | PP_2136 or PP_2217 | -
acyl CoA dehydrogenase cis hexadec 4 enoyl CoA | FAD + Cis hexadec 4 enoyl CoA ⇌ FADH2 + Trans cis hexadeca 2 4 dienoyl CoA | cytosol | 1.3.99.2 | PP_1893 | -
3 hydroxyacyl CoA dehydratase 3 hydroxy 9Z 12Z octadec dienyl CoA | S 3 hydroxy 9Z 12Z octadecedienyl CoA ⇌ H2O + Trans cis cis octadeca 2 9 12 trienoyl CoA | cytosol | 4.2.1.17 | PP_2136 or PP_2217 | -
acyl CoA dehydrogenase linoleic coenzyme A | FAD + Linoleic coenzyme A ⇌ FADH2 + Trans cis cis octadeca 2 9 12 trienoyl CoA | cytosol | 1.3.99.2 | PP_1893 | -
3 hydroxyacyl CoA dehydratase 3 hydroxy 7Z 10Z hexadec dienyl CoA | 3-hydroxy-(7Z,10Z)-hexadecadienoyl-CoA ⇌ H2O + Trans cis cis hexadeca 2 7 10 trienoyl CoA | cytosol | 4.2.1.17 | PP_2136 or PP_2217 | -
acyl CoA dehydrogenase cis cis hexadec 7 10 dienoyl CoA | FAD + Cis cis hexadec 7 10 dienoyl CoA ⇌ FADH2 + Trans cis cis hexadeca 2 7 10 trienoyl CoA | cytosol | 1.3.99.2 | PP_1893 | -
3 hydroxyacyl CoA dehydratase 3 hydroxy 5Z 8Z tetradec dienyl CoA | S 3 hydroxy 5Z 8Z tetradecedienyl CoA ⇌ H2O + Trans cis cis tetradec 2 5 8 trienoyl CoA | cytosol | 4.2.1.17 | PP_2136 or PP_2217 | -
acyl CoA dehydrogenase cis cis tetradec 5 8 dienoyl CoA | FAD + Cis cis tetradec 5 8 dienoyl CoA ⇌ FADH2 + Trans cis cis tetradec 2 5 8 trienoyl CoA | cytosol | 1.3.99.2 | PP_1893 | -
3 hydroxyacyl CoA dehydratase 3 hydroxy 6Z dodedecenyl CoA | S 3 hydroxy 6Z dodedecenyl CoA ⇌ Trans cis dodedec 2 6 dienoyl CoA + H2O | cytosol | 4.2.1.17 | PP_2136 or PP_2217 | -
3 hydroxyacyl CoA dehydratase 3 hydroxy 4Z decenyl CoA | 3 Hydroxy 4Z decenoyl CoA ⇌ 2 trans 4 cis decadienoyl CoA + H2O | cytosol | 4.2.1.17 | PP_2136 or PP_2217 | -
2 4 dienoyl CoA reductase | 2 trans 4 cis decadienoyl CoA + H+ + NADPH → Trans-Dec-2-enoyl-CoA + NADP+ | cytosol | 1.3.1.34 | PP_2008 | -
acyl CoA dehydrogenase 4 cis decenoyl CoA | 4 cis decenoyl CoA + FAD ⇌ 2 trans 4 cis decadienoyl CoA + FADH2 | cytosol | 1.3.99.2 | PP_1893 | -
fatty acid CoA ligase dodecanoate | ATP + CoA + Dodecanoate (n-C12:0) → AMP + Dodecanoyl-CoA (n-C12:0CoA) + Diphosphate | cytosol | 6.2.1.3 | PP_4549 or PP_4550 | -
fatty acid CoA ligase tetradecenoate | ATP + CoA + Tetradecenoate (n-C14:1) → AMP + Diphosphate + Tetradecenoyl-CoA (n-C14:1CoA) | cytosol | 6.2.1.3 | PP_4549 or PP_4550 or 31800_02050 or 31800_02128 | -
fatty acid CoA ligase octadecenoate transport via vectoral Co A coupling | ATP [cytosol] + CoA [cytosol] + H+ [compartment p] + Vaccenic acid [compartment p] → AMP [cytosol] + H+ [cytosol] + Diphosphate [cytosol] + Vaccenyl coenzyme A [cytosol] | several | 6.2.1.3 | PP_4549 or PP_4550 or PP_2213 | -
fatty acid CoA thioesterase vaccenic acic | H2O + Vaccenyl coenzyme A → CoA + H+ + Vaccenic acid | cytosol | - | PP_4762 | -
fatty acid CoA ligase petroselenic acid transport via vectoral Co A coupling | ATP [cytosol] + CoA [cytosol] + H+ [compartment p] + Petroselaidic acid [compartment p] → AMP [cytosol] + H+ [cytosol] + Diphosphate [cytosol] + Petroselenic coenzyme A [cytosol] | several | 6.2.1.3 | PP_4549 or PP_4550 or PP_2213 | -
fatty acid CoA ligase linoleic acid transport via vectoral Co A coupling | ATP [cytosol] + CoA [cytosol] + H+ [compartment p] + Linoleic acid (all cis C18:2) n-6 [compartment p] → AMP [cytosol] + H+ [cytosol] + Linoleic coenzyme A [cytosol] + Diphosphate [cytosol] | several | 6.2.1.3 | PP_4549 or PP_4550 or PP_2213 | -
fatty acid CoA thioesterase linoleic acid | H2O + Linoleic coenzyme A → CoA + H+ + Linoleic acid (all cis C18:2) n-6 | cytosol | 3.1.2, 3.1.2.2 | PP_4762 | -
fatty acid CoA ligase hexanoate | ATP + CoA + Hexanoate (n-C6:0) → AMP + Hexanoyl-CoA (n-C6:0CoA) + Diphosphate | cytosol | 6.2.1.3 | PP_4549 or PP_4550 | -
fatty acid CoA ligase heptanoate transport via vectoral Co A coupling | ATP [cytosol] + CoA [cytosol] + H+ [compartment p] + Heptanoate [compartment p] → AMP [cytosol] + H+ [cytosol] + Heptanoyl-COA [cytosol] + Diphosphate [cytosol] | several | 6.2.1.3 | PP_2213 or PP_4549 or PP_4550 | -
acyl CoA dehydrogenase heptanoyl CoA | FAD + Heptanoyl-COA ⇌ FADH2 + Hep 2 enoyl CoA | cytosol | 1.3.99.2 | PP_1893 | -
3 hydroxyacyl CoA dehydratase 3 hydroxyheptanoyl CoA | H2O + Hep 2 enoyl CoA ⇌ 3 Hydroxyheptanoyl CoA | cytosol | 4.2.1.17 | PP_2136 or PP_2217 | -
3 hydroxyacyl CoA dehydrogenase 3 oxoheptaryl CoA | 3 Hydroxyheptanoyl CoA + NAD+ → 3 oxoheptanoyl CoA + H+ + NADH | cytosol | 1.1.1.35 | PP_2136 or PP_2214 | -
acetyl CoA C acyltransferase 3 oxoheptaryl CoA | 3 oxoheptanoyl CoA + CoA → Acetyl-CoA + Pentanoyl-CoA | cytosol | 2.3.1.16 | PP_2137 | -
fatty acid CoA thioesterase pentanoate | H2O + Pentanoyl-CoA → CoA + H+ + Pentanoate | cytosol | - | PP_4762 | -
fatty acid CoA ligase pentanoate | ATP + CoA + Pentanoate → AMP + Diphosphate + Pentanoyl-CoA | cytosol | 6.2.1.3 | PP_4549 or PP_4550 | -
fatty acid CoA thioesterase heptanoate | H2O + Heptanoyl-COA → CoA + H+ + Heptanoate | cytosol | - | PP_4762 | -
fatty acid CoA ligase heptanoate | ATP + CoA + Heptanoate → AMP + Heptanoyl-COA + Diphosphate | cytosol | 6.2.1.3 | PP_4549 or PP_4550 | -
fatty acid CoA ligase nonanoic acid transport via vectoral Co A coupling | ATP [cytosol] + CoA [cytosol] + H+ [compartment p] + Nonanoate [compartment p] → AMP [cytosol] + H+ [cytosol] + Nonanoyl CoA [cytosol] + Diphosphate [cytosol] | several | 6.2.1.3 | PP_2213 or PP_4549 or PP_4550 | -
acyl CoA dehydrogenase nonanoyl CoA | FAD + Nonanoyl CoA ⇌ FADH2 + Nona 2 enoyl CoA | cytosol | 1.3.99.2 | PP_1893 | -
3 hydroxyacyl CoA dehydratase 3 hydroxynonanoyl CoA | H2O + Nona 2 enoyl CoA ⇌ 3 Hydroxynonanoyl CoA | cytosol | 4.2.1.17 | PP_2217 or PP_2136 | -
3 hydroxyacyl CoA dehydrogenase 3 oxononaryl CoA | 3 Hydroxynonanoyl CoA + NAD+ → 3 Oxononanoyl CoA + H+ + NADH | cytosol | 1.1.1.35 | PP_2136 or PP_2214 | -
acetyl CoA C acyltransferase 3 oxononaryl CoA | 3 Oxononanoyl CoA + CoA → Acetyl-CoA + Heptanoyl-COA | cytosol | 2.3.1.16 | PP_2137 | -
fatty acid CoA thioesterase nonanoate | H2O + Nonanoyl CoA → CoA + H+ + Nonanoate | cytosol | - | PP_4762 | -
fatty acid CoA ligase nonanoic acid | ATP + CoA + Nonanoate → AMP + Nonanoyl CoA + Diphosphate | cytosol | 6.2.1.3 | PP_4549 or PP_4550 | -
fatty acid CoA ligase Phenyl decanoate transport via vectoral Co A coupling | ATP [cytosol] + CoA [cytosol] + H+ [compartment p] + 10 Phenyldecanoic acid [compartment p] → AMP [cytosol] + H+ [cytosol] + Phenyl Decanoyl CoA Phe C100CoA [cytosol] + Diphosphate [cytosol] | several | 6.2.1.3 | PP_4549 or PP_4550 or PP_2213 | -
acyl CoA dehydrogenase Phenyldecanoyl CoA | FAD + Phenyl Decanoyl CoA Phe C100CoA ⇌ FADH2 + Phenyl deca 2 enoyl CoA | cytosol | 1.3.99.2 | PP_1893 or PP_0368 | -
3 hydroxyacyl CoA dehydratase 3 hydroxyphenyldecanoyl CoA | H2O + Phenyl deca 2 enoyl CoA ⇌ 3 Hydroxyphenyldecanoyl CoA | cytosol | 4.2.1.17 | PP_2136 or PP_2217 | -
3 hydroxyacyl CoA dehydrogenase 3 oxophenydecanoyl CoA | 3 Hydroxyphenyldecanoyl CoA + NAD+ → 3 Oxophenyldecanoyl CoA + H+ + NADH | cytosol | 1.1.1.35 | PP_2136 | -
acetyl CoA C acyltransferase 3 oxophenyldecanoyl CoA | 3 Oxophenyldecanoyl CoA + CoA → Acetyl-CoA + Phenyl Octanoyl CoA Phe C80CoA | cytosol | 2.3.1.16 | PP_2137 | -
acyl CoA dehydrogenase Phenyloctanoyl CoA | FAD + Phenyl Octanoyl CoA Phe C80CoA ⇌ FADH2 + Phenyl octa 2 enoyl CoA | cytosol | 1.3.99.2 | PP_1893 or PP_0368 | -
3 hydroxyacyl CoA dehydratase 3 hydroxyphenyloctanoyl CoA | H2O + Phenyl octa 2 enoyl CoA ⇌ 3 Hydroxyphenyloctanoyl CoA | cytosol | 4.2.1.17 | PP_2217 or PP_2136 | -
3 hydroxyacyl CoA dehydrogenase 3 oxophenyoctanoyl CoA | 3 Hydroxyphenyloctanoyl CoA + NAD+ → 3 Oxophenyloctanoyl CoA + H+ + NADH | cytosol | 1.1.1.35 | PP_2136 | -
acetyl CoA C acyltransferase 3 oxophenyloctanoyl CoA | 3 Oxophenyloctanoyl CoA + CoA → Acetyl-CoA + Phenyl Hexanoyl CoA Phe C160CoA | cytosol | 2.3.1.16 | PP_2137 | -
acyl CoA dehydrogenase Phenylhexanoyl CoA | FAD + Phenyl Hexanoyl CoA Phe C160CoA ⇌ FADH2 + Phenyl hexa 2 enoyl CoA | cytosol | 1.3.99.2 | PP_1893 or PP_0368 | -
3 hydroxyacyl CoA dehydratase 3 hydroxyphenylhexanoyl CoA | H2O + Phenyl hexa 2 enoyl CoA ⇌ 3 Hydroxyphenylhexanoyl CoA | cytosol | 4.2.1.17 | PP_2217 or PP_2136 | -
3 hydroxyacyl CoA dehydrogenase 3 oxophenyhexanoyl CoA | 3 Hydroxyphenylhexanoyl CoA + NAD+ → 3 Oxophenylhexanoyl CoA + H+ + NADH | cytosol | 1.1.1.35 | PP_2136 | -
acetyl CoA C acyltransferase 3 oxophenylhexanoyl CoA | 3 Oxophenylhexanoyl CoA + CoA → Acetyl-CoA + 4 Phenyl butyryl CoA Phe C4CoA | cytosol | 2.3.1.16 | PP_2137 | -
acyl CoA dehydrogenase Phenylbutyryl CoA | FAD + 4 Phenyl butyryl CoA Phe C4CoA ⇌ FADH2 + 4 Phenyl but 2 enoyl CoA | cytosol | 1.3.99.2 | PP_1893 or PP_0368 | -
3 hydroxyacyl CoA dehydratase 3 hydroxyphenylbutyryl CoA | H2O + 4 Phenyl but 2 enoyl CoA ⇌ 3 Hydroxyphenylbutanoyl CoA | cytosol | 4.2.1.17 | PP_2217 or PP_2136 | -
3 hydroxyacyl CoA dehydrogenase 3 oxophenybutyryl CoA | 3 Hydroxyphenylbutanoyl CoA + NAD+ → 3 Oxophenylbutanoyl CoA + H+ + NADH | cytosol | 1.1.1.35 | PP_2136 | -
acetyl CoA C acyltransferase 3 oxophenylbutyryl CoA | 3 Oxophenylbutanoyl CoA + CoA → Acetyl-CoA + Phenylacetyl-CoA | cytosol | 2.3.1.16 | PP_2137 | -
fatty acid CoA ligase Phenyl pentanoate transport via vectoral Co A coupling | ATP [cytosol] + CoA [cytosol] + H+ [compartment p] + 5 phenylvaleric acid [compartment p] → AMP [cytosol] + H+ [cytosol] + Diphosphate [cytosol] + Phenyl Pentanoyl CoA Phe C50CoA [cytosol] | several | 6.2.1.3 | PP_4549 or PP_4550 or PP_2213 | -
acyl CoA dehydrogenase Phenylpentanoyl CoA | FAD + Phenyl Pentanoyl CoA Phe C50CoA ⇌ FADH2 + Phenyl pent 2 enoyl CoA | cytosol | 1.3.99.2 | PP_1893 or PP_0368 | -
3 hydroxyacyl CoA dehydratase 3 hydroxyphenylpentanoyl CoA | H2O + Phenyl pent 2 enoyl CoA ⇌ 3 Hydroxyphenylpentanoyl CoA | cytosol | 4.2.1.17 | PP_2136 or PP_2217 | -
3 hydroxyacyl CoA dehydrogenase 3 oxophenypentanoyl CoA | 3 Hydroxyphenylpentanoyl CoA + NAD+ → 3 Oxophenylpentanoyl CoA + H+ + NADH | cytosol | 1.1.1.35 | PP_2136 | -
acetyl CoA C acyltransferase 3 oxophenylpentaoyl CoA | 3 Oxophenylpentanoyl CoA + CoA → Acetyl-CoA + 3 Phenyl propionyl CoA Phe C30 CoA | cytosol | 2.3.1.16 | PP_2137 | -
acyl CoA dehydrogenase Phenylpropionyl CoA | FAD + 3 Phenyl propionyl CoA Phe C30 CoA ⇌ Cinnamoyl CoA + FADH2 | cytosol | 1.3.99.2 | PP_1893 or PP_0368 | -
Cinnamoyl CoA Hydrolase | Cinnamoyl CoA + H2O → Trans-Cinnamate + CoA + H+ | cytosol | - | - | -
fatty acid CoA ligase Phenyl hexanoate transport via vectoral Co A coupling | ATP [cytosol] + CoA [cytosol] + H+ [compartment p] + 6 Phenylhexanoic acid [compartment p] → AMP [cytosol] + H+ [cytosol] + Phenyl Hexanoyl CoA Phe C160CoA [cytosol] + Diphosphate [cytosol] | several | 6.2.1.3 | PP_4549 or PP_4550 or PP_2213 | -
fatty acid CoA ligase Phenyl heptanoate transport via vectoral Co A coupling | ATP [cytosol] + CoA [cytosol] + H+ [compartment p] + 7 Phenylheptanoic acid [compartment p] → AMP [cytosol] + H+ [cytosol] + Phenyl Heptanoyl CoA Phe C70CoA [cytosol] + Diphosphate [cytosol] | several | 6.2.1.3 | PP_4549 or PP_4550 or PP_2213 | -
acyl CoA dehydrogenase Phenylheptanoyl CoA | FAD + Phenyl Heptanoyl CoA Phe C70CoA ⇌ FADH2 + Phenyl hepta 2 enoyl CoA | cytosol | 1.3.99.2 | PP_1893 or PP_0368 | -
3 hydroxyacyl CoA dehydratase 3 hydroxyphenylheptanoyl CoA | H2O + Phenyl hepta 2 enoyl CoA ⇌ 3 Hydroxyphenylheptanoyl CoA | cytosol | 4.2.1.17 | PP_2136 or PP_2217 | -
3 hydroxyacyl CoA dehydrogenase 3 oxophenyheptanoyl CoA | 3 Hydroxyphenylheptanoyl CoA + NAD+ → 3 Oxophenylheptanoyl CoA + H+ + NADH | cytosol | 1.1.1.35 | PP_2136 | -
acetyl CoA C acyltransferase 3 oxophenylheptanoyl CoA | 3 Oxophenylheptanoyl CoA + CoA → Acetyl-CoA + Phenyl Pentanoyl CoA Phe C50CoA | cytosol | 2.3.1.16 | PP_2137 | -
fatty acid CoA ligase Phenyl octanoate transport via vectoral Co A coupling | ATP [cytosol] + CoA [cytosol] + H+ [compartment p] + 8 Phenyloctanoic acid [compartment p] → AMP [cytosol] + H+ [cytosol] + Phenyl Octanoyl CoA Phe C80CoA [cytosol] + Diphosphate [cytosol] | several | 6.2.1.3 | PP_4549 or PP_4550 or PP_2213 | -
fatty acid CoA ligase Phenyl nonanoate transport via vectoral Co A coupling | ATP [cytosol] + CoA [cytosol] + H+ [compartment p] + 9 Phenylnonanoic acid [compartment p] → AMP [cytosol] + H+ [cytosol] + Phenyl nonanoyl CoA Phe C90CoA [cytosol] + Diphosphate [cytosol] | several | 6.2.1.3 | PP_4549 or PP_4550 or PP_2213 | -
acyl CoA dehydrogenase Phenylnonanoyl CoA | FAD + Phenyl nonanoyl CoA Phe C90CoA ⇌ FADH2 + Phenyl nona 2 enoyl CoA | cytosol | 1.3.99.2 | PP_1893 or PP_0368 | -
3 hydroxyacyl CoA dehydratase 3 hydroxyphenylnonanoyl CoA | H2O + Phenyl nona 2 enoyl CoA ⇌ 3 Hydroxyphenylnonanoyl CoA | cytosol | 4.2.1.17 | PP_2217 or PP_2136 | -
3 hydroxyacyl CoA dehydrogenase 3 oxophenynonanoyl CoA | 3 Hydroxyphenylnonanoyl CoA + NAD+ → 3 Oxophenylnonanoyl CoA + H+ + NADH | cytosol | 1.1.1.35 | PP_2136 | -
acetyl CoA C acyltransferase 3 oxophenylnonanoyl CoA | 3 Oxophenylnonanoyl CoA + CoA → Acetyl-CoA + Phenyl Heptanoyl CoA Phe C70CoA | cytosol | 2.3.1.16 | PP_2137 | -
fatty acid CoA ligase 6 acetylthiohexanoate transport via vectoral Co A coupling | 6 acetylthiohexanoic acid [compartment p] + ATP [cytosol] + CoA [cytosol] + H+ [compartment p] → 6 Acetylthiohexanoyl CoA [cytosol] + AMP [cytosol] + H+ [cytosol] + Diphosphate [cytosol] | several | 6.2.1.3 | PP_4549 or PP_4550 or PP_2213 | -
acyl CoA dehydrogenase 6 acetylthiohexanoyl CoA | 6 Acetylthiohexanoyl CoA + FAD ⇌ 6 acetylthiohex 2 enoyl CoA + FADH2 | cytosol | 1.3.99.2 | PP_1893 | -
3 hydroxyacyl CoA dehydratase 3 hydroxy 6 acetylthiohexanoyl CoA | 6 acetylthiohex 2 enoyl CoA + H2O ⇌ 3 Hydroxy 6 acetylthiohexanoyl CoA | cytosol | 4.2.1.17 | PP_2217 or PP_2136 | -
3 hydroxyacyl CoA dehydrogenase 3 oxo 6acetylthiohexanoyl CoA | 3 Hydroxy 6 acetylthiohexanoyl CoA + NAD+ → 3 Oxo 6 acetylthiohexanoyl CoA + H+ + NADH | cytosol | 1.1.1.35 | PP_2136 or PP_2214 | -
acetyl CoA C acyltransferase 3 oxo 6 acetylthiohexanoyl CoA | 3 Oxo 6 acetylthiohexanoyl CoA + CoA → 4 Acetylthiobutanoyl CoA + Acetyl-CoA | cytosol | 2.3.1.16 | PP_2137 | -
acyl CoA dehydrogenase 4 acetylthiobutanoyl CoA | 4 Acetylthiobutanoyl CoA + FAD ⇌ 4 acetylthiobut 2 enoyl CoA + FADH2 | cytosol | 1.3.99.2 | PP_1893 | -
3 hydroxyacyl CoA dehydratase 3 hydroxy 4 acetylthiobutanoyl CoA | 4 acetylthiobut 2 enoyl CoA + H2O ⇌ 3 Hydroxy 4 acetylthiobutanyl CoA | cytosol | 4.2.1.17 | PP_2136 or PP_2217 | -
3 hydroxyacyl CoA dehydrogenase 3 oxo 11Z octadecenyl CoA | 3 hydroxy 11Z octadecenyl CoA + NAD+ → 3 oxo 11Z octadecenyl CoA + H+ + NADH | cytosol | 1.1.1.35 | PP_2214 or PP_2136 | -
acetyl CoA C acyltransferase cis hexadec 9 enoyl CoA | 3 oxo 11Z octadecenyl CoA + CoA → Acetyl-CoA + Hexadecenoyl-CoA (n-C16:1CoA) | cytosol | 2.3.1.16 | PP_2137 | -
3 hydroxyacyl CoA dehydrogenase 3 oxo 9Z hexadecenyl CoA | S 3 hydroxy 9Z hexadecenyl CoA + NAD+ → 3 oxo 9Z hexadecenyl CoA + H+ + NADH | cytosol | 1.1.1.35 | PP_2214 or PP_2136 | -
acetyl CoA C acyltransferase cis tetradec 7 enoyl CoA | 3 oxo 9Z hexadecenyl CoA + CoA → Acetyl-CoA + Tetradecenoyl-CoA (n-C14:1CoA) | cytosol | 2.3.1.16 | PP_2137 | -
3 hydroxyacyl CoA dehydrogenase 3 oxo 7Z tetradecenyl CoA | S 3 hydroxy 7Z tetradecenyl CoA + NAD+ → 3 oxo 7Z tetradecenyl CoA + H+ + NADH | cytosol | 1.1.1.35 | PP_2214 or PP_2136 | -
acetyl CoA C acyltransferase cis dodedec 5 enoyl CoA C121d5 | 3 oxo 7Z tetradecenyl CoA + CoA → Acetyl-CoA + Cis dodedec 5 enoyl CoA | cytosol | 2.3.1.16 | PP_2137 | -
3 hydroxyacyl CoA dehydrogenase 3 oxo 5Z dodedecenyl CoA | S 3 hydroxy 5Z dodedecenyl CoA + NAD+ → 3 oxo 5Z dodedecenyl CoA + H+ + NADH | cytosol | 1.1.1.35 | PP_2214 or PP_2136 | -
acetyl CoA C acyltransferase cis dec 3 enoyl CoA C101d3 | 3 oxo 5Z dodedecenyl CoA + CoA → Acetyl-CoA + 1-decanoyl-CoA | cytosol | 2.3.1.16 | PP_2137 | -
decenyl coa cis trans isomerization cis dec 3 enoyl CoA | 1-decanoyl-CoA → Trans-Dec-2-enoyl-CoA | cytosol | 5.3.3.8 | PP_2136 | -
3 hydroxyacyl CoA dehydrogenase 3 oxo 9Z octadecenyl CoA | S 3 hydroxy 9Z octadecenyl CoA + NAD+ → 3 oxo 9Z octadecenyl CoA + H+ + NADH | cytosol | 1.1.1.35 | PP_2214 or PP_2136 | -
acetyl CoA C acyltransferase cis hexadec 7 enoyl CoA | 3 oxo 9Z octadecenyl CoA + CoA → Acetyl-CoA + Cis hexadec 7 enoyl CoA | cytosol | 2.3.1.16 | PP_2137 | -
3 hydroxyacyl CoA dehydrogenase 3 oxo 7Z hexadecenyl CoA | S 3 hydroxy 7Z hexadecenyl CoA + NAD+ → 3 oxo 7Z hexadecenyl CoA + H+ + NADH | cytosol | 1.1.1.35 | PP_2214 or PP_2136 | -
acetyl CoA C acyltransferase cis tetradec 5 enoyl CoA | 3 oxo 7Z hexadecenyl CoA + CoA → Acetyl-CoA + Cis tetradec 5 enoyl CoATetradecenoyl CoA n C141d5CoA | cytosol | 2.3.1.16 | PP_2137 | -
3 hydroxyacyl CoA dehydrogenase 3 oxo 5Z tetradecenyl CoA | 3-hydroxy-(5Z)-dodecenoyl-CoA + NAD+ → 3 oxo 5Z tetradecenyl CoA + H+ + NADH | cytosol | 1.1.1.35 | PP_2214 or PP_2136 | -
acetyl CoA C acyltransferase cis dodedec 3 enoyl CoA C121d3 | 3 oxo 5Z tetradecenyl CoA + CoA → Acetyl-CoA + Cis dodedec 3 enoyl CoAdodedecenoyl CoA n C121d3CoA | cytosol | 2.3.1.16 | PP_2137 | -
dodecenyl coa cis trans isomerization cis dodec 3 enoyl CoA | Cis dodedec 3 enoyl CoAdodedecenoyl CoA n C121d3CoA → Trans-Dodec-2-enoyl-CoA | cytosol | 5.3.3.8 | PP_2136 | -
3 hydroxyacyl CoA dehydrogenase 3 oxo 6Z octadecenyl CoA | S 3 hydroxy 6Z octadecenyl CoA + NAD+ → 3 oxo 6Z octadecenyl CoA + H+ + NADH | cytosol | 1.1.1.35 | PP_2214 or PP_2136 | -
acetyl CoA C acyltransferase cis hexadec 4 enoyl CoA | 3 oxo 6Z octadecenyl CoA + CoA → Acetyl-CoA + Cis hexadec 4 enoyl CoA | cytosol | 2.3.1.16 | PP_2137 | -
3 hydroxyacyl CoA dehydrogenase 3 oxo 4Z hexadecenyl CoA | S 3 hydroxy 4Z hexadecenyl CoA + NAD+ → 3 oxo 4Z hexadecenyl CoA + H+ + NADH | cytosol | 1.1.1.35 | PP_2214 or PP_2136 | -
acetyl CoA C acyltransferase cis tetradec 2 enoyl CoA | 3 oxo 4Z hexadecenyl CoA + CoA → Acetyl-CoA + Cis tetradec 2 enoyl CoATetradecenoyl CoA n C141 2Z CoA | cytosol | 2.3.1.16 | PP_2137 | -
cis trans enoyl CoA isomerase cis tetradec 2 enoyl CoA | Cis tetradec 2 enoyl CoATetradecenoyl CoA n C141 2Z CoA ⇌ Trans-Tetradec-2-enoyl-CoA | cytosol | - | - | -
3 hydroxyacyl CoA dehydrogenase 3 oxo 9Z 12Z octadec dienyl CoA | S 3 hydroxy 9Z 12Z octadecedienyl CoA + NAD+ → 3 oxo 9Z 12Z octadec dienyl CoA + H+ + NADH | cytosol | 1.1.1.35 | PP_2214 or PP_2136 | -
acetyl CoA C acyltransferase cis cis hexadec 7 10 dienoyl CoA | 3 oxo 9Z 12Z octadec dienyl CoA + CoA → Acetyl-CoA + Cis cis hexadec 7 10 dienoyl CoA | cytosol | 2.3.1.16 | PP_2137 | -
3 hydroxyacyl CoA dehydrogenase 3 oxo 7Z 10Z hexadec dienyl CoA | 3-hydroxy-(7Z,10Z)-hexadecadienoyl-CoA + NAD+ → 3-oxo-(7Z,10Z)-hexadecadienoyl-CoA + H+ + NADH | cytosol | 1.1.1.35 | PP_2214 or PP_2136 | -
acetyl CoA C acyltransferase cis cis tetradec 5 8 dienoyl CoA | 3-oxo-(7Z,10Z)-hexadecadienoyl-CoA + CoA → Acetyl-CoA + Cis cis tetradec 5 8 dienoyl CoA | cytosol | 2.3.1.16 | PP_2137 | -
3 hydroxyacyl CoA dehydrogenase 3 oxo 5Z 8Z tetradec dienyl CoA | S 3 hydroxy 5Z 8Z tetradecedienyl CoA + NAD+ → 3 oxo 5Z 8Z tetradec dienyl CoA + H+ + NADH | cytosol | 1.1.1.35 | PP_2214 or PP_2136 | -
acetyl CoA C acyltransferase cis cis dodedec 3 6 dienoyl CoA | 3 oxo 5Z 8Z tetradec dienyl CoA + CoA → Acetyl-CoA + Cis cis dodedec 3 6 dienoyl CoA | cytosol | 2.3.1.16 | PP_2137 | -
cis trans isomerization cis trans isomerization 3Z 6Z dodec dienoyl CoA | Cis cis dodedec 3 6 dienoyl CoA → Trans cis dodedec 2 6 dienoyl CoA | cytosol | 5.3.3.8 | PP_2136 | -
3 hydroxyacyl CoA dehydrogenase 3 oxo 6Z dodedecenyl CoA | S 3 hydroxy 6Z dodedecenyl CoA + NAD+ → 3 oxo 6Z dodedecenyl CoA + H+ + NADH | cytosol | 1.1.1.35 | PP_2214 or PP_2136 | -
acetyl CoA C acyltransferase 4 cis decenoyl CoA | 3 oxo 6Z dodedecenyl CoA + CoA → Acetyl-CoA + 4 cis decenoyl CoA | cytosol | 2.3.1.16 | PP_2137 | -
3 hydroxyacyl CoA dehydrogenase 3 oxo 4Z decenyl CoA | 3 Hydroxy 4Z decenoyl CoA + NAD+ → 3 oxo 4Z decenoyl CoA + H+ + NADH | cytosol | 1.1.1.35 | PP_2214 or PP_2136 | -
triacylglycerol lipase extracellular hexadecanoate | H2O + Triacylglycerol hexadecanoate → 1,2-Diacyl-sn-glycerol (dihexadecanoyl, n-C16:0) + H+ + Hexadecanoate (n-C16:0) | extracellular space | 3.1.1.23 | PP_4854 | -
Diacyl sn glycerol lipase extracellular hexadecanoate | 1,2-Diacyl-sn-glycerol (dihexadecanoyl, n-C16:0) + H2O → 1 Acyl sn glycerol hexadecanoate + H+ + Hexadecanoate (n-C16:0) | extracellular space | 3.1.1.3 | PP_4854 | -
acylglycerol lipase extracellular hexadecanoate | 1 Acyl sn glycerol hexadecanoate + H2O → Glycerol + H+ + Hexadecanoate (n-C16:0) | extracellular space | 3.1.1.23 | PP_4854 | -
triacylglycerol lipase extracellular octadecanoate | H2O + Triacylglycerol octadecanoate → 1,2-Diacyl-sn-glycerol (dioctadecanoyl, n-C18:0) + H+ + Octadecanoate (n-C18:0) | extracellular space | 3.1.1.23 | PP_4854 | -
Diacyl sn glycerol lipase extracellular octadecanoate | 1,2-Diacyl-sn-glycerol (dioctadecanoyl, n-C18:0) + H2O → 1 Acyl sn glycerol octadecanoate + H+ + Octadecanoate (n-C18:0) | extracellular space | 3.1.1.3 | PP_4854 | -
acylglycerol lipase extracellular octadecanoate | 1 Acyl sn glycerol octadecanoate + H2O → Glycerol + H+ + Octadecanoate (n-C18:0) | extracellular space | 3.1.1.23 | PP_4854 | -
triacylglycerol lipase extracellular nC181d9 | H2O + Triacylglycerol nC181d9 → 1 2 Diacyl sn glycerol nC181d9 + H+ + Octadecenoate (n-C18:1) | extracellular space | 3.1.1.23 | PP_4854 | -
Diacyl sn glycerol lipase extracellular nC181d9 | 1 2 Diacyl sn glycerol nC181d9 + H2O → 1 Acyl sn glycerol nC181d9 + H+ + Octadecenoate (n-C18:1) | extracellular space | 3.1.1.3 | PP_4854 | -
acylglycerol lipase extracellular nC181d9 | 1 Acyl sn glycerol nC181d9 + H2O → Glycerol + H+ + Octadecenoate (n-C18:1) | extracellular space | 3.1.1.23 | PP_4854 | -
triacylglycerol lipase extracellular nC181d9d12 | H2O + Triacylglycerol nC182d9d12 → 1 2 Diacyl sn glycerol nC182d9d12 + H+ + Linoleic acid (all cis C18:2) n-6 | extracellular space | 3.1.1.23 | PP_4854 | -
Diacyl sn glycerol lipase extracellular nC181d9d12 | 1 2 Diacyl sn glycerol nC182d9d12 + H2O → 1 Acyl sn glycerol nC182d9d12 + H+ + Linoleic acid (all cis C18:2) n-6 | extracellular space | 3.1.1.3 | PP_4854 | -
acylglycerol lipase extracellular nC181d9d12 | 1 Acyl sn glycerol nC182d9d12 + H2O → Glycerol + H+ + Linoleic acid (all cis C18:2) n-6 | extracellular space | 3.1.1.23 | PP_4854 | -
3R_3_Hydroxypentanoyl_CoA reductase | 3-Hydroxypentoyl-CoA + NADP+ → 3 Oxopentanoyl CoA + H+ + NADPH | cytosol | - | PP_2136 | -
3_Oxopentanoyl_CoA thiolase | 3 Oxopentanoyl CoA + CoA → Acetyl-CoA + Propanoyl-CoA | cytosol | - | PP_2137 | -

Genes: PP_2136, PP_2008, PP_1893, PP_0368, PP_4854, PP_2217, PP_4762, PP_4549, PP_4550, 31800_02050, 31800_02128, PP_2213, PP_2214, PP_2137

Subsystem: Fatty Acid Metabolism